Biosynthesis of cofactors - Rhodoblastus sp. SSC7
KEGG pathway rhj01240
Organism: Rhodoblastus sp. SSC7 (Prokaryotes > Bacteria > Alphaproteobacteria > Rhodoblastus)
Derived from the reference map by orthology, which does not show that the pathway is active here.
Only part of this genome's gene assignments is listed here.
Class: Pathway map

## Pyrimidine ribonucleotide biosynthesis, UMP => UDP/UTP,CDP/CTP (module M00052, complete in this genome)
1. UMP <=> UDP. ATP + UMP <=> ADP + UDP (R00158, EC 2.7.4.22). Catalysed by uridylate kinase: HZY79_12570.
2. UDP <=> UTP. ATP + UDP <=> ADP + UTP (R00156, EC 2.7.4.6). Catalysed by nucleoside-diphosphate kinase: ndk (HZY79_11370).
3. UTP => CTP. ATP + UTP + Ammonia <=> ADP + Orthophosphate + CTP (R00571, EC 6.3.4.2). Catalysed by CTP synthase: HZY79_11850. Alternatively: ATP + UTP + L-Glutamine + H2O <=> ADP + Orthophosphate + CTP + L-Glutamate (R00573, EC 6.3.4.2). Catalysed by CTP synthase: HZY79_11850.
4. CTP <=> CDP. ATP + CDP <=> ADP + CTP (R00570, EC 2.7.4.6). Catalysed by nucleoside-diphosphate kinase: ndk.

## Coenzyme A biosynthesis, pantothenate => CoA (module M00120, complete in this genome)
1. Pantothenate => D-4'-Phosphopantothenate. ATP + Pantothenate <=> ADP + D-4'-Phosphopantothenate (R03018, EC 2.7.1.33). Catalysed by type I pantothenate kinase: HZY79_06705.
2. D-4'-Phosphopantothenate => (R)-4'-Phosphopantothenoyl-L-cysteine. CTP + D-4'-Phosphopantothenate + L-Cysteine <=> CMP + Diphosphate + (R)-4'-Phosphopantothenoyl-L-cysteine (R04231, EC 6.3.2.5). Catalysed by phosphopantothenoylcysteine decarboxylase / phosphopantothenate---cysteine ligase: coaBC (HZY79_01470).
3. (R)-4'-Phosphopantothenoyl-L-cysteine => Pantetheine 4'-phosphate. (R)-4'-Phosphopantothenoyl-L-cysteine <=> Pantetheine 4'-phosphate + CO2 (R03269, EC 4.1.1.36). Catalysed by phosphopantothenoylcysteine decarboxylase / phosphopantothenate---cysteine ligase: coaBC.
4. Pantetheine 4'-phosphate => Dephospho-CoA. ATP + Pantetheine 4'-phosphate <=> Diphosphate + Dephospho-CoA (R03035, EC 2.7.7.3). Catalysed by pantetheine-phosphate adenylyltransferase: coaD (HZY79_11900).
5. Dephospho-CoA => CoA. ATP + Dephospho-CoA <=> ADP + CoA (R00130, EC 2.7.1.24). Catalysed by dephospho-CoA kinase: HZY79_04030.

## Molybdenum cofactor biosynthesis, GTP => molybdenum cofactor (module M00880, complete in this genome)
1. GTP => (8S)-3',8-Cyclo-7,8-dihydroguanosine 5'-triphosphate. GTP + S-Adenosyl-L-methionine + Reduced acceptor <=> (8S)-3',8-Cyclo-7,8-dihydroguanosine 5'-triphosphate + 5'-Deoxyadenosine + L-Methionine + Acceptor (R09394, EC 4.1.99.22). Catalysed by GTP 3',8-cyclase: moaA (HZY79_14620).
2. (8S)-3',8-Cyclo-7,8-dihydroguanosine 5'-triphosphate => Precursor Z. (8S)-3',8-Cyclo-7,8-dihydroguanosine 5'-triphosphate + H2O <=> Precursor Z + Diphosphate (R11372, EC 4.6.1.17). Catalysed by cyclic pyranopterin monophosphate synthase: moaC (HZY79_11795).
3. Precursor Z => Molybdopterin. Precursor Z + 2 Thiocarboxy-[sulfur-carrier protein] <=> Molybdopterin + 2 Sulfur-carrier protein (R09395, EC 2.8.1.12). Catalysed by molybdopterin synthase catalytic subunit: HZY79_09390.
4. Molybdopterin => Adenylated molybdopterin. ATP + Molybdopterin <=> Diphosphate + Adenylated molybdopterin (R09726, EC 2.7.7.75). Catalysed by molybdopterin adenylyltransferase: mog (HZY79_00785).
5. Adenylated molybdopterin => Molybdoenzyme molybdenum cofactor. Adenylated molybdopterin + Molybdate <=> Molybdoenzyme molybdenum cofactor + AMP + H2O (R09735, EC 2.10.1.1). Catalysed by molybdopterin molybdotransferase: HZY79_04850, HZY79_11790.

## Adenine ribonucleotide biosynthesis, IMP => ADP,ATP (module M00049, complete in this genome)
1. IMP => N6-(1,2-Dicarboxyethyl)-AMP. GTP + IMP + L-Aspartate <=> GDP + Orthophosphate + N6-(1,2-Dicarboxyethyl)-AMP (R01135, EC 6.3.4.4). Catalysed by adenylosuccinate synthase: HZY79_07835.
2. N6-(1,2-Dicarboxyethyl)-AMP => AMP. N6-(1,2-Dicarboxyethyl)-AMP <=> Fumarate + AMP (R01083, EC 4.3.2.2). Catalysed by adenylosuccinate lyase: HZY79_11185.
3. AMP => ADP. ATP + AMP <=> 2 ADP (R00127, EC 2.7.4.3). Catalysed by adenylate kinase: HZY79_13415.
4. ADP => ATP. ATP + NDP <=> ADP + Nucleoside triphosphate (R00331, EC 2.7.4.6). Catalysed by nucleoside-diphosphate kinase: ndk.

## C1-unit interconversion, prokaryotes (module M00140, complete in this genome)
1. Tetrahydrofolate => 5,10-Methylenetetrahydrofolate. 5,10-Methylenetetrahydrofolate + Glycine + H2O <=> Tetrahydrofolate + L-Serine (R00945, EC 2.1.2.1). Catalysed by glycine hydroxymethyltransferase: HZY79_14490.
2. 5,10-Methylenetetrahydrofolate <=> 5,10-Methenyltetrahydrofolate. 5,10-Methylenetetrahydrofolate + NADP+ <=> 5,10-Methenyltetrahydrofolate + NADPH (R01220, EC 1.5.1.5). Catalysed by methylenetetrahydrofolate dehydrogenase (NADP+) / methenyltetrahydrofolate cyclohydrolase: folD (HZY79_11760).
3. 5,10-Methenyltetrahydrofolate <=> 10-Formyltetrahydrofolate. 5,10-Methenyltetrahydrofolate + H2O <=> 10-Formyltetrahydrofolate + H+ (R01655, EC 3.5.4.9). Catalysed by methylenetetrahydrofolate dehydrogenase (NADP+) / methenyltetrahydrofolate cyclohydrolase: folD.
4. 10-Formyltetrahydrofolate => Tetrahydrofolate. Tetrahydrofolate + Formate + ATP <=> ADP + Orthophosphate + 10-Formyltetrahydrofolate (R00943, EC 6.3.4.3). Catalysed by formate--tetrahydrofolate ligase: HZY79_03235.

## Lipoic acid biosynthesis, plants and bacteria, octanoyl-ACP => dihydrolipoyl-E2/H (module M00881, complete in this genome)
1. Octanoyl-[acp] => [Lipoyl-carrier protein E2]-N6-octanoyl-L-lysine. Octanoyl-[acp] + Lipoyl-carrier protein E2 <=> [Lipoyl-carrier protein E2]-N6-octanoyl-L-lysine + Acyl-carrier protein (R12427, EC 2.3.1.181). Catalysed by lipoyl(octanoyl) transferase: lipB (HZY79_13780).
2. [Lipoyl-carrier protein E2]-N6-octanoyl-L-lysine => Enzyme N6-(dihydrolipoyl)lysine. [Lipoyl-carrier protein E2]-N6-octanoyl-L-lysine + [Fe-S] cluster scaffold protein carrying a [4Fe-4S]2+ cluster + 2 S-Adenosyl-L-methionine + 2 Reduced [2Fe-2S] ferredoxin + 8 H+ <=> Enzyme N6-(dihydrolipoyl)lysine + [Fe-S] cluster scaffold protein + 2 Hydrogen sulfide + 4 Fe2+ + 2 L-Methionine + 2 5'-Deoxyadenosine + 2 Oxidized [2Fe-2S] ferredoxin (R12423, EC 2.8.1.8). Catalysed by lipoyl synthase: lipA (HZY79_12850).
3. From the substrate of step 1: Octanoyl-[acp] => [Glycine cleavage system H]-N6-octanoyl-L-lysine. Octanoyl-[acp] + Glycine cleavage system H <=> [Glycine cleavage system H]-N6-octanoyl-L-lysine + Acyl-carrier protein (R12428, EC 2.3.1.181). Catalysed by lipoyl(octanoyl) transferase: lipB.
4. [Glycine cleavage system H]-N6-octanoyl-L-lysine => Dihydrolipoylprotein. [Glycine cleavage system H]-N6-octanoyl-L-lysine + [Fe-S] cluster scaffold protein carrying a [4Fe-4S]2+ cluster + 2 S-Adenosyl-L-methionine + 2 Reduced [2Fe-2S] ferredoxin + 8 H+ <=> Dihydrolipoylprotein + [Fe-S] cluster scaffold protein + 2 Hydrogen sulfide + 4 Fe2+ + 2 L-Methionine + 2 5'-Deoxyadenosine + 2 Oxidized [2Fe-2S] ferredoxin (R12424, EC 2.8.1.8). Catalysed by lipoyl synthase: lipA.

## Glutathione biosynthesis, glutamate => glutathione (module M00118, complete in this genome)
1. L-Glutamate => gamma-L-Glutamyl-L-cysteine. ATP + L-Glutamate + L-Cysteine <=> ADP + Orthophosphate + gamma-L-Glutamyl-L-cysteine (R00894, EC 6.3.2.2). Catalysed by glutamate---cysteine ligase: HZY79_03040.
2. gamma-L-Glutamyl-L-cysteine => Glutathione. ATP + gamma-L-Glutamyl-L-cysteine + Glycine <=> ADP + Orthophosphate + Glutathione (R00497, EC 6.3.2.3). Catalysed by glutathione synthase: gshB (HZY79_06565).

## Heme biosynthesis, plants and bacteria, glutamate => heme (module M00121, partly present)
1. L-Glutamate => L-Glutamyl-tRNA(Glu). tRNA(Glu) + L-Glutamate + ATP <=> L-Glutamyl-tRNA(Glu) + Diphosphate + AMP (R05578, EC 6.1.1.17). Catalysed by glutamyl-tRNA synthetase: HZY79_12190, HZY79_13235.
2. L-Glutamyl-tRNA(Glu) => (S)-4-Amino-5-oxopentanoate. Reaction R04109.
3. (S)-4-Amino-5-oxopentanoate => 5-Aminolevulinate. Reaction R02272.
4. 5-Aminolevulinate => Porphobilinogen. 2 5-Aminolevulinate <=> Porphobilinogen + 2 H2O (R00036, EC 4.2.1.24). Catalysed by porphobilinogen synthase: hemB (HZY79_09540).
5. Porphobilinogen => Hydroxymethylbilane. 4 Porphobilinogen + H2O <=> Hydroxymethylbilane + 4 Ammonia (R00084, EC 2.5.1.61). Catalysed by hydroxymethylbilane synthase: hemC (HZY79_06000).
6. Hydroxymethylbilane => Uroporphyrinogen III. Hydroxymethylbilane <=> Uroporphyrinogen III + H2O (R03165, EC 4.2.1.75). Catalysed by uroporphyrinogen-III synthase: HZY79_05995.
7. Uroporphyrinogen III => Coproporphyrinogen III. Uroporphyrinogen III <=> Coproporphyrinogen III + 4 CO2 (R03197, EC 4.1.1.37). Catalysed by uroporphyrinogen decarboxylase: HZY79_04185.
8. Coproporphyrinogen III => Protoporphyrinogen IX. Coproporphyrinogen III + Oxygen <=> Protoporphyrinogen IX + 2 CO2 + 2 H2O (R03220, EC 1.3.3.3). Catalysed by coproporphyrinogen III oxidase: hemF (HZY79_09240). Alternatively: Coproporphyrinogen III + 2 S-Adenosyl-L-methionine <=> Protoporphyrinogen IX + 2 CO2 + 2 L-Methionine + 2 5'-Deoxyadenosine (R06895, EC 1.3.98.3). Catalysed by oxygen-independent coproporphyrinogen III oxidase: hemN (HZY79_08050).
9. Protoporphyrinogen IX => Protoporphyrin. Reaction R03222 or R09489 or R12605.
10. Protoporphyrin => Heme. Protoporphyrin + Fe2+ <=> Heme + 2 H+ (R00310, EC 4.98.1.1). Catalysed by protoporphyrin/coproporphyrin ferrochelatase: HZY79_07555.

## Pimeloyl-ACP biosynthesis, BioC-BioH pathway, malonyl-ACP => pimeloyl-ACP (module M00572, partly present)
1. Malonyl-[acyl-carrier protein] => Malonyl-[acp] methyl ester. Reaction R09543.
2. Malonyl-[acp] methyl ester => 3-Ketoglutaryl-[acp] methyl ester. Malonyl-[acp] methyl ester + Malonyl-[acyl-carrier protein] <=> 3-Ketoglutaryl-[acp] methyl ester + CO2 + Acyl-carrier protein (R10115, EC 2.3.1.41). Catalysed by 3-oxoacyl-[acyl-carrier-protein] synthase I: fabB (HZY79_02395).
3. 3-Ketoglutaryl-[acp] methyl ester => 3-Hydroxyglutaryl-[acp] methyl ester. 3-Ketoglutaryl-[acp] methyl ester + NADPH + H+ <=> 3-Hydroxyglutaryl-[acp] methyl ester + NADP+ (R10116, EC 1.1.1.100). Catalysed by 3-oxoacyl-[acyl-carrier protein] reductase: HZY79_02690, HZY79_08825, HZY79_09665, fabG (HZY79_13340).
4. 3-Hydroxyglutaryl-[acp] methyl ester => Enoylglutaryl-[acp] methyl ester. 3-Hydroxyglutaryl-[acp] methyl ester <=> Enoylglutaryl-[acp] methyl ester + H2O (R10117, EC 4.2.1.59). Catalysed by 3-hydroxyacyl-[acyl-carrier-protein] dehydratase: fabZ (HZY79_13270).
5. Enoylglutaryl-[acp] methyl ester => Glutaryl-[acp] methyl ester. Enoylglutaryl-[acp] methyl ester + NADPH + H+ <=> Glutaryl-[acp] methyl ester + NADP+ (R10118, EC 1.3.1.10). Catalysed by enoyl-[acyl-carrier protein] reductase I: fabI (HZY79_02400), fabI (HZY79_06815), fabI (HZY79_15350).
6. Glutaryl-[acp] methyl ester => 3-Ketopimeloyl-[acp] methyl ester. Glutaryl-[acp] methyl ester + Malonyl-[acyl-carrier protein] <=> 3-Ketopimeloyl-[acp] methyl ester + CO2 + Acyl-carrier protein (R10119, EC 2.3.1.41). Catalysed by 3-oxoacyl-[acyl-carrier-protein] synthase I: fabB.
7. 3-Ketopimeloyl-[acp] methyl ester => 3-Hydroxypimeloyl-[acp] methyl ester. 3-Ketopimeloyl-[acp] methyl ester + NADPH + H+ <=> 3-Hydroxypimeloyl-[acp] methyl ester + NADP+ (R10120, EC 1.1.1.100). Catalysed by 3-oxoacyl-[acyl-carrier protein] reductase: HZY79_02690, HZY79_08825, HZY79_09665, fabG.
8. 3-Hydroxypimeloyl-[acp] methyl ester => Enoylpimeloyl-[acp] methyl ester. 3-Hydroxypimeloyl-[acp] methyl ester <=> Enoylpimeloyl-[acp] methyl ester + H2O (R10121, EC 4.2.1.59). Catalysed by 3-hydroxyacyl-[acyl-carrier-protein] dehydratase: fabZ.
9. Enoylpimeloyl-[acp] methyl ester => Pimeloyl-[acyl-carrier protein] methyl ester. Enoylpimeloyl-[acp] methyl ester + NADPH + H+ <=> Pimeloyl-[acyl-carrier protein] methyl ester + NADP+ (R10122, EC 1.3.1.10). Catalysed by enoyl-[acyl-carrier protein] reductase I: fabI.
10. Pimeloyl-[acyl-carrier protein] methyl ester => Pimeloyl-[acyl-carrier protein]. Reaction R09725.

## De novo pyrimidine biosynthesis, glutamine (+ PRPP) => UMP (module M00051, partly present)
1. L-Glutamine => Carbamoyl phosphate. 2 ATP + L-Glutamine + HCO3- + H2O <=> 2 ADP + Orthophosphate + L-Glutamate + Carbamoyl phosphate (R00575, EC 6.3.5.5). Catalysed by carbamoyl-phosphate synthase large subunit: carB (HZY79_09265); carbamoyl-phosphate synthase small subunit: carA (HZY79_09445).
2. Carbamoyl phosphate => N-Carbamoyl-L-aspartate. Carbamoyl phosphate + L-Aspartate <=> Orthophosphate + N-Carbamoyl-L-aspartate (R01397, EC 2.1.3.2). Catalysed by aspartate carbamoyltransferase catalytic subunit: HZY79_12905.
3. N-Carbamoyl-L-aspartate => (S)-Dihydroorotate. (S)-Dihydroorotate + H2O <=> N-Carbamoyl-L-aspartate (R01993, EC 3.5.2.3). Catalysed by dihydroorotase: pyrC (HZY79_14055), HZY79_15210.
4. (S)-Dihydroorotate => Orotate. (S)-Dihydroorotate + Quinone <=> Orotate + Hydroquinone (R01868, EC 1.3.5.2). Catalysed by dihydroorotate dehydrogenase: HZY79_01045.
5. Orotate + 5-Phospho-alpha-D-ribose 1-diphosphate => Orotidine 5'-phosphate. Orotidine 5'-phosphate + Diphosphate <=> Orotate + 5-Phospho-alpha-D-ribose 1-diphosphate (R01870, EC 2.4.2.10). Catalysed by orotate phosphoribosyltransferase: HZY79_14090.
6. Orotidine 5'-phosphate => UMP. Orotidine 5'-phosphate <=> UMP + CO2 (R00965, EC 4.1.1.23). Catalysed by orotidine-5'-phosphate decarboxylase: pyrF (HZY79_02835).

## Siroheme biosynthesis, glutamyl-tRNA => siroheme (module M00846, partly present)
1. L-Glutamyl-tRNA(Glu) => (S)-4-Amino-5-oxopentanoate. Reaction R04109.
2. (S)-4-Amino-5-oxopentanoate => 5-Aminolevulinate. Reaction R02272.
3. 5-Aminolevulinate => Porphobilinogen. Reaction R00036 (hemB), as in step 4 of module M00121.
4. Porphobilinogen => Hydroxymethylbilane. Reaction R00084 (hemC), as in step 5 of module M00121.
5. Hydroxymethylbilane => Uroporphyrinogen III. Reaction R03165 (HZY79_05995), as in step 6 of module M00121.
6. Uroporphyrinogen III => Precorrin 2. 2 S-Adenosyl-L-methionine + Uroporphyrinogen III <=> 2 S-Adenosyl-L-homocysteine + Precorrin 2 (R03194, EC 2.1.1.107). Catalysed by uroporphyrin-III C-methyltransferase / precorrin-2 dehydrogenase / sirohydrochlorin ferrochelatase: HZY79_00720; uroporphyrin-III C-methyltransferase: cobA (HZY79_00660).
7. Precorrin 2 => Sirohydrochlorin. Precorrin 2 + NAD+ <=> Sirohydrochlorin + NADH + H+ (R03947, EC 1.3.1.76). Catalysed by uroporphyrin-III C-methyltransferase / precorrin-2 dehydrogenase / sirohydrochlorin ferrochelatase: HZY79_00720.
8. Sirohydrochlorin => Siroheme. Siroheme + 2 H+ <=> Fe2+ + Sirohydrochlorin (R02864, EC 4.99.1.4). Catalysed by uroporphyrin-III C-methyltransferase / precorrin-2 dehydrogenase / sirohydrochlorin ferrochelatase: HZY79_00720.

## Pyridoxal phosphate biosynthesis, erythrose-4P => pyridoxal-P (module M00124, partly present)
1. D-Erythrose 4-phosphate <=> 4-Phospho-D-erythronate. Reaction R01825.
2. 4-Phospho-D-erythronate <=> 2-Oxo-3-hydroxy-4-phosphobutanoate. Reaction R04210.
3. 2-Oxo-3-hydroxy-4-phosphobutanoate <=> O-Phospho-4-hydroxy-L-threonine. O-Phospho-4-hydroxy-L-threonine + 2-Oxoglutarate <=> 2-Oxo-3-hydroxy-4-phosphobutanoate + L-Glutamate (R05085, EC 2.6.1.52). Catalysed by phosphoserine aminotransferase: HZY79_07890.
4. O-Phospho-4-hydroxy-L-threonine => 2-Amino-3-oxo-4-phosphonooxybutyrate. O-Phospho-4-hydroxy-L-threonine + NAD+ <=> 2-Amino-3-oxo-4-phosphonooxybutyrate + NADH + H+ (R05681, EC 1.1.1.262). Catalysed by 4-hydroxythreonine-4-phosphate dehydrogenase: pdxA (HZY79_12550).
5. 2-Amino-3-oxo-4-phosphonooxybutyrate => 3-Amino-2-oxopropyl phosphate. 2-Amino-3-oxo-4-phosphonooxybutyrate <=> 3-Amino-2-oxopropyl phosphate + CO2 (R07406, EC 1.1.1.262). Catalysed by 4-hydroxythreonine-4-phosphate dehydrogenase: pdxA.
6. 3-Amino-2-oxopropyl phosphate => Pyridoxine phosphate. 3-Amino-2-oxopropyl phosphate + 1-Deoxy-D-xylulose 5-phosphate <=> Pyridoxine phosphate + Orthophosphate + 2 H2O (R05838, EC 2.6.99.2). Catalysed by pyridoxine 5-phosphate synthase: HZY79_14085.
7. Pyridoxine phosphate => Pyridoxal phosphate. Pyridoxine phosphate + Oxygen <=> Hydrogen peroxide + Pyridoxal phosphate (R00278, EC 1.4.3.5). Catalysed by pyridoxamine 5'-phosphate oxidase: pdxH (HZY79_15320).

## Thiamine biosynthesis, prokaryotes, AIR (+ DXP/glycine) => TMP/TPP (module M00895, partly present)
1. Sulfur-carrier protein => Adenylyl-[sulfur-carrier protein]. Reaction R07459.
2. Adenylyl-[sulfur-carrier protein] => Thiocarboxy-[sulfur-carrier protein]. Reaction R07461.
3. New starting compound: Glycine => Iminoglycine. Glycine + Oxygen <=> Iminoglycine + Hydrogen peroxide (R07463, EC 1.4.3.19). Catalysed by glycine oxidase: HZY79_05645.
4. 1-Deoxy-D-xylulose 5-phosphate + Iminoglycine + Thiocarboxy-[sulfur-carrier protein] => 2-[(2R,5Z)-2-Carboxy-4-methylthiazol-5(2H)-ylidene]ethyl phosphate. Reaction R10247.
5. 2-[(2R,5Z)-2-Carboxy-4-methylthiazol-5(2H)-ylidene]ethyl phosphate => 2-(2-Carboxy-4-methylthiazol-5-yl)ethyl phosphate. Reaction R09977.
6. New starting compound: Aminoimidazole ribotide => 4-Amino-2-methyl-5-(phosphooxymethyl)pyrimidine. Aminoimidazole ribotide + S-Adenosyl-L-methionine <=> 4-Amino-2-methyl-5-(phosphooxymethyl)pyrimidine + 5'-Deoxyadenosine + L-Methionine + Formate + CO (R03472, EC 4.1.99.17). Catalysed by phosphomethylpyrimidine synthase: thiC (HZY79_04460).
7. 4-Amino-2-methyl-5-(phosphooxymethyl)pyrimidine => 4-Amino-5-hydroxymethyl-2-methylpyrimidine diphosphate. ATP + 4-Amino-2-methyl-5-(phosphooxymethyl)pyrimidine <=> ADP + 4-Amino-5-hydroxymethyl-2-methylpyrimidine diphosphate (R04509, EC 2.7.4.7). Catalysed by hydroxymethylpyrimidine/phosphomethylpyrimidine kinase: thiD (HZY79_12755).
8. 4-Amino-5-hydroxymethyl-2-methylpyrimidine diphosphate + 2-(2-Carboxy-4-methylthiazol-5-yl)ethyl phosphate => Thiamin monophosphate. 4-Amino-5-hydroxymethyl-2-methylpyrimidine diphosphate + 2-(2-Carboxy-4-methylthiazol-5-yl)ethyl phosphate <=> Thiamin monophosphate + Diphosphate + CO2 (R10712, EC 2.5.1.3). Catalysed by thiamine-phosphate pyrophosphorylase: HZY79_05660, HZY79_08490.
9. Thiamin monophosphate => Thiamin diphosphate. ATP + Thiamin monophosphate <=> ADP + Thiamin diphosphate (R00617, EC 2.7.4.16). Catalysed by thiamine-monophosphate kinase: thiL (HZY79_14480).

## NAD biosynthesis, aspartate => quinolinate => NAD (module M00115, partly present)
1. L-Aspartate => Iminoaspartate. Reaction R00481 or R07410 or R07407.
2. Iminoaspartate => Quinolinate. Quinolinate + 2 H2O + Orthophosphate <=> Iminoaspartate + Glycerone phosphate (R04292, EC 2.5.1.72). Catalysed by quinolinate synthase: nadA (HZY79_15440).
3. Quinolinate => Nicotinate D-ribonucleotide. Nicotinate D-ribonucleotide + Diphosphate + CO2 <=> Quinolinate + 5-Phospho-alpha-D-ribose 1-diphosphate (R03348, EC 2.4.2.19). Catalysed by nicotinate-nucleotide pyrophosphorylase (carboxylating): nadC (HZY79_15455).
4. Nicotinate D-ribonucleotide => Deamino-NAD+. ATP + Nicotinate D-ribonucleotide <=> Diphosphate + Deamino-NAD+ (R03005, EC 2.7.7.18). Catalysed by nicotinate-nucleotide adenylyltransferase: HZY79_05585.
5. Deamino-NAD+ => NAD+. ATP + Deamino-NAD+ + Ammonia <=> AMP + Diphosphate + NAD+ (R00189, EC 6.3.1.5). Catalysed by NAD+ synthase: HZY79_12200.

## Pantothenate biosynthesis, valine/L-aspartate => pantothenate (module M00119, partly present)
1. L-Valine <=> 3-Methyl-2-oxobutanoic acid. L-Valine + 2-Oxoglutarate <=> 3-Methyl-2-oxobutanoic acid + L-Glutamate (R01214, EC 2.6.1.42). Catalysed by branched-chain amino acid aminotransferase: HZY79_13845.
2. 3-Methyl-2-oxobutanoic acid => 2-Dehydropantoate. 5,10-Methylenetetrahydrofolate + 3-Methyl-2-oxobutanoic acid + H2O <=> Tetrahydrofolate + 2-Dehydropantoate (R01226, EC 2.1.2.11). Catalysed by 3-methyl-2-oxobutanoate hydroxymethyltransferase: panB (HZY79_14595).
3. 2-Dehydropantoate => (R)-Pantoate. Reaction R02472.
4. New starting compound: L-Aspartate => beta-Alanine. Reaction R00489.
5. (R)-Pantoate + beta-Alanine => Pantothenate. ATP + (R)-Pantoate + beta-Alanine <=> AMP + Diphosphate + Pantothenate (R02473, EC 6.3.2.1). Catalysed by pantoate--beta-alanine ligase: HZY79_11945.

## Further reactions
Hydrogenobyrinate a,c diamide => Cob(II)yrinate a,c diamide. Hydrogenobyrinate a,c diamide + Cobalt ion + ATP + H2O <=> Cob(II)yrinate a,c diamide + Orthophosphate + ADP + H+ (R05227, EC 6.6.1.2). Catalysed by cobaltochelatase CobS: cobS (HZY79_05450); cobaltochelatase CobT: cobT (HZY79_05535).
GTP => 2,5-Diamino-6-(5-phospho-D-ribosylamino)pyrimidin-4(3H)-one. GTP + 4 H2O <=> Formate + 2,5-Diamino-6-(5-phospho-D-ribosylamino)pyrimidin-4(3H)-one + 2 Orthophosphate (R00425, EC 3.5.4.25). Catalysed by GTP cyclohydrolase II: ribA (HZY79_00235); 3,4-dihydroxy 2-butanone 4-phosphate synthase / GTP cyclohydrolase II: ribB (HZY79_05910).
2,5-Diamino-6-(5-phospho-D-ribosylamino)pyrimidin-4(3H)-one => 5-Amino-6-(5'-phosphoribosylamino)uracil. 2,5-Diamino-6-(5-phospho-D-ribosylamino)pyrimidin-4(3H)-one + H2O <=> 5-Amino-6-(5'-phosphoribosylamino)uracil + Ammonia (R03459, EC 3.5.4.26). Catalysed by diaminohydroxyphosphoribosylaminopyrimidine deaminase / 5-amino-6-(5-phosphoribosylamino)uracil reductase: HZY79_00240, ribD (HZY79_14505).
5-Amino-6-(5'-phosphoribosylamino)uracil => 5-Amino-6-(5'-phospho-D-ribitylamino)uracil. 5-Amino-6-(5'-phospho-D-ribitylamino)uracil + NADP+ <=> 5-Amino-6-(5'-phosphoribosylamino)uracil + NADPH + H+ (R03458, EC 1.1.1.193). Catalysed by diaminohydroxyphosphoribosylaminopyrimidine deaminase / 5-amino-6-(5-phosphoribosylamino)uracil reductase: HZY79_00240, ribD.
D-Ribulose 5-phosphate => L-3,4-Dihydroxybutan-2-one 4-phosphate. D-Ribulose 5-phosphate <=> L-3,4-Dihydroxybutan-2-one 4-phosphate + Formate (R07281, EC 4.1.99.12). Catalysed by 3,4-dihydroxy 2-butanone 4-phosphate synthase / GTP cyclohydrolase II: ribB.
5-Amino-6-(1-D-ribitylamino)uracil + L-3,4-Dihydroxybutan-2-one 4-phosphate => 6,7-Dimethyl-8-(D-ribityl)lumazine. 5-Amino-6-(1-D-ribitylamino)uracil + L-3,4-Dihydroxybutan-2-one 4-phosphate <=> 6,7-Dimethyl-8-(D-ribityl)lumazine + 2 H2O + Orthophosphate (R04457, EC 2.5.1.78). Catalysed by 6,7-dimethyl-8-ribityllumazine synthase: HZY79_14470.
Riboflavin => FMN. ATP + Riboflavin <=> ADP + FMN (R00549, EC 2.7.1.26). Catalysed by riboflavin kinase / FMN adenylyltransferase: HZY79_03975.
FMN => FAD. ATP + FMN <=> Diphosphate + FAD (R00161, EC 2.7.7.2). Catalysed by riboflavin kinase / FMN adenylyltransferase: HZY79_03975.
Demethylmenaquinol => Menaquinol. Demethylmenaquinol + S-Adenosyl-L-methionine <=> Menaquinol + S-Adenosyl-L-homocysteine (R09736, EC 2.1.1.163). Catalysed by demethylmenaquinone methyltransferase / 2-methoxy-6-polyprenyl-1,4-benzoquinol methylase: ubiE (HZY79_01480).
4-Hydroxybenzoate + all-trans-Polyprenyl diphosphate => 4-Hydroxy-3-polyprenylbenzoate. all-trans-Polyprenyl diphosphate + 4-Hydroxybenzoate <=> 4-Hydroxy-3-polyprenylbenzoate + Diphosphate (R05000, EC 2.5.1.39). Catalysed by 4-hydroxybenzoate polyprenyltransferase: HZY79_01840.
4-Hydroxy-3-polyprenylbenzoate => 2-Polyprenylphenol. 2-Polyprenylphenol + CO2 <=> 4-Hydroxy-3-polyprenylbenzoate (R04985, EC 4.1.1.98). Catalysed by flavin prenyltransferase: HZY79_12075.
2-Methoxy-6-all-trans-polyprenyl-1,4-benzoquinol => 5-Methoxy-2-methyl-3-(all-trans-polyprenyl)benzene-1,4-diol. S-Adenosyl-L-methionine + 2-Methoxy-6-all-trans-polyprenyl-1,4-benzoquinol <=> S-Adenosyl-L-homocysteine + 5-Methoxy-2-methyl-3-(all-trans-polyprenyl)benzene-1,4-diol (R09737, EC 2.1.1.201). Catalysed by demethylmenaquinone methyltransferase / 2-methoxy-6-polyprenyl-1,4-benzoquinol methylase: ubiE.
Cob(II)yrinate a,c diamide => Adenosyl cobyrinate a,c diamide. 2 ATP + 2 Cob(II)yrinate a,c diamide + [Reduced NADPH---hemoprotein reductase] <=> 2 Triphosphate + 2 Adenosyl cobyrinate a,c diamide + [Oxidized NADPH---hemoprotein reductase] (R12184, EC 2.5.1.17). Catalysed by cob(I)alamin adenosyltransferase: HZY79_06140.
Adenosyl cobinamide => Adenosyl cobinamide phosphate. Adenosyl cobinamide + ATP <=> Adenosyl cobinamide phosphate + ADP (R05221, EC 2.7.1.156). Catalysed by adenosylcobinamide kinase / adenosylcobinamide-phosphate guanylyltransferase: cobU (HZY79_03225).
Adenosyl cobinamide => Adenosyl cobinamide phosphate. Adenosyl cobinamide + GTP <=> Adenosyl cobinamide phosphate + GDP (R06558, EC 2.7.1.156). Catalysed by adenosylcobinamide kinase / adenosylcobinamide-phosphate guanylyltransferase: cobU.
Adenosyl cobinamide phosphate => Adenosine-GDP-cobinamide. Adenosyl cobinamide phosphate + GTP <=> Adenosine-GDP-cobinamide + Diphosphate (R05222, EC 2.7.7.62). Catalysed by adenosylcobinamide kinase / adenosylcobinamide-phosphate guanylyltransferase: cobU.
Adenosine-GDP-cobinamide + alpha-Ribazole => Cobamide coenzyme. Cobamide coenzyme + GMP <=> Adenosine-GDP-cobinamide + alpha-Ribazole (R05223, EC 2.7.8.26). Catalysed by adenosylcobinamide-GDP ribazoletransferase: HZY79_14695.
Coproporphyrin III => Fe-coproporphyrin III. Fe-coproporphyrin III + 2 H+ <=> Coproporphyrin III + Fe2+ (R11329, EC 4.99.1.9). Catalysed by protoporphyrin/coproporphyrin ferrochelatase: HZY79_07555.
Glycine => 5-Aminolevulinate. Succinyl-CoA + Glycine <=> 5-Aminolevulinate + CoA + CO2 (R00830, EC 2.3.1.37). Catalysed by 5-aminolevulinate synthase: hemA (HZY79_05475).
6-(Hydroxymethyl)-7,8-dihydropterin => Dihydropteroate. 6-(Hydroxymethyl)-7,8-dihydropterin + 4-Aminobenzoate <=> Dihydropteroate + H2O (R03066, EC 2.5.1.15). Catalysed by dihydropteroate synthase: folP (HZY79_09805).
6-Hydroxymethyl-7,8-dihydropterin diphosphate => Dihydropteroate. 6-Hydroxymethyl-7,8-dihydropterin diphosphate + 4-Aminobenzoate <=> Diphosphate + Dihydropteroate (R03067, EC 2.5.1.15). Catalysed by dihydropteroate synthase: folP.
Dihydropteroate => Dihydrofolate. ATP + Dihydropteroate + L-Glutamate <=> ADP + Orthophosphate + Dihydrofolate (R02237, EC 6.3.2.12, 6.3.2.17). Catalysed by dihydrofolate synthase / folylpolyglutamate synthase: HZY79_02440.
D-Glucose 1-phosphate => UDP-glucose. UTP + D-Glucose 1-phosphate <=> Diphosphate + UDP-glucose (R00289, EC 2.7.7.9). Catalysed by UTP--glucose-1-phosphate uridylyltransferase: HZY79_07740.
3-Aminopropanal => beta-Alanine. 3-Aminopropanal + NAD+ + H2O <=> beta-Alanine + NADH + H+ (R00904, EC 1.2.1.3). Catalysed by aldehyde dehydrogenase (NAD+): HZY79_09110.
Fe-coproporphyrin III => Heme. Fe-coproporphyrin III + 2 S-Adenosyl-L-methionine <=> Heme + 2 CO2 + 2 5'-Deoxyadenosine + 2 L-Methionine (R12002, EC 1.3.98.6). Catalysed by AdoMet-dependent heme synthase: HZY79_02495.
Heme => Heme O. Heme + H2O + trans,trans-Farnesyl diphosphate <=> Heme O + Diphosphate (R07411, EC 2.5.1.141). Catalysed by heme o synthase: HZY79_01590.
Heme O => Heme A. Heme O + H2O + 2 Acceptor <=> Heme A + 2 Reduced acceptor (R07412, EC 1.17.99.9). Catalysed by heme a synthase: HZY79_14365.
4-Methyl-5-(2-phosphooxyethyl)thiazole + 4-Amino-5-hydroxymethyl-2-methylpyrimidine diphosphate => Thiamin monophosphate. 4-Amino-5-hydroxymethyl-2-methylpyrimidine diphosphate + 4-Methyl-5-(2-phosphooxyethyl)thiazole <=> Diphosphate + Thiamin monophosphate (R03223, EC 2.5.1.3). Catalysed by thiamine-phosphate pyrophosphorylase: HZY79_05660, HZY79_08490.
NAD+ => NADP+. ATP + NAD+ <=> ADP + NADP+ (R00104, EC 2.7.1.23). Catalysed by NAD+ kinase: HZY79_10175.
Tetrahydrofolate <=> THF-L-glutamate. ATP + Tetrahydrofolate + L-Glutamate <=> ADP + Orthophosphate + THF-L-glutamate (R00942, EC 6.3.2.17). Catalysed by dihydrofolate synthase / folylpolyglutamate synthase: HZY79_02440.
4-Amino-5-hydroxymethyl-2-methylpyrimidine => 4-Amino-2-methyl-5-(phosphooxymethyl)pyrimidine. ATP + 4-Amino-5-hydroxymethyl-2-methylpyrimidine <=> ADP + 4-Amino-2-methyl-5-(phosphooxymethyl)pyrimidine (R03471, EC 2.7.1.49). Catalysed by hydroxymethylpyrimidine/phosphomethylpyrimidine kinase: thiD.
5-(2-Hydroxyethyl)-4-methylthiazole => 4-Methyl-5-(2-phosphooxyethyl)thiazole. ATP + 5-(2-Hydroxyethyl)-4-methylthiazole <=> ADP + 4-Methyl-5-(2-phosphooxyethyl)thiazole (R04448, EC 2.7.1.50). Catalysed by hydroxyethylthiazole kinase: thiM (HZY79_14525).
Enzyme N6-(dihydrolipoyl)lysine <=> Enzyme N6-(lipoyl)lysine. Enzyme N6-(dihydrolipoyl)lysine + NAD+ <=> Enzyme N6-(lipoyl)lysine + NADH + H+ (R07618, EC 1.8.1.4). Catalysed by dihydrolipoyl dehydrogenase: lpdA (HZY79_00840), HZY79_06450.
Pyridoxal <=> Pyridoxal phosphate. ATP + Pyridoxal <=> ADP + Pyridoxal phosphate (R00174, EC 2.7.1.35). Catalysed by pyridoxine kinase: pdxY (HZY79_10805).
L-Methionine => S-Adenosyl-L-methionine. Orthophosphate + Diphosphate + S-Adenosyl-L-methionine <=> ATP + L-Methionine + H2O (R00177, EC 2.5.1.6). Catalysed by S-adenosylmethionine synthetase: HZY79_01755.
Cob(I)alamin => Cobamide coenzyme. ATP + Cob(I)alamin <=> Triphosphate + Cobamide coenzyme (R01492, EC 2.5.1.17). Catalysed by cob(I)alamin adenosyltransferase: HZY79_06140.
Pyridoxine <=> Pyridoxine phosphate. ATP + Pyridoxine <=> ADP + Pyridoxine phosphate (R01909, EC 2.7.1.35). Catalysed by pyridoxine kinase: pdxY.
L-Cysteine => [Enzyme]-S-sulfanylcysteine. [Enzyme]-cysteine + L-Cysteine <=> [Enzyme]-S-sulfanylcysteine + L-Alanine (R07460, EC 2.8.1.7). Catalysed by cysteine desulfurase: HZY79_11415.
THF-polyglutamate <=> THF-polyglutamate. ATP + THF-polyglutamate(n) + L-Glutamate <=> ADP + Orthophosphate + THF-polyglutamate(n+1) (R04241, EC 6.3.2.17). Catalysed by dihydrofolate synthase / folylpolyglutamate synthase: HZY79_02440.

## Other genes on the map
folK (HZY79_07460): 2-amino-4-hydroxy-6-hydroxymethyldihydropteridine diphosphokinase [K00950; EC 2.7.6.3]

## Modules complete in this genome
Adenine ribonucleotide biosynthesis, IMP => ADP,ATP (M00049)
Pyrimidine ribonucleotide biosynthesis, UMP => UDP/UTP,CDP/CTP (M00052)
C1-unit interconversion, prokaryotes (M00140)
Glutathione biosynthesis, glutamate => glutathione (M00118)
Coenzyme A biosynthesis, pantothenate => CoA (M00120)
Lipoic acid biosynthesis, plants and bacteria, octanoyl-ACP => dihydrolipoyl-E2/H (M00881)
Molybdenum cofactor biosynthesis, GTP => molybdenum cofactor (M00880)
